One subsystem of AGORA2 Bacteroides sp 9 1 42FAA, a genome-scale metabolic model of Bacteroides sp 9 1 42FAA, version 2.01: 10 reactions and 9 genes.

reaction | equation | compartment | EC | gene rule | PMID
dCMP deaminase irreversible | dCMP + H2O + H+ => dUMP + Ammonium | cytosol | - | 457395.6.peg.1643 | -
5-Nucleotidase (dUMP) | dUMP + H2O => Deoxyuridine + phosphate | cytosol | 3.1.3.5, 3.1.3.89 | 457395.6.peg.1483 or 457395.6.peg.3846 or (457395.6.peg.637 and 457395.6.peg.638) | -
NAD dependent dihydoorotic acid dehydrogenase | (S)-dihydroorotate + NAD+ => H+ + NADH + Orotate | cytosol | - | 457395.6.2670_10.peg or 457395.6.2671_11.peg | -
DUTP Diphosphatase | dUTP + H2O => dUMP + H+ + Diphosphate | cytosol | 3.6.1.-, 3.6.1.23, 3.6.1.9 | 457395.6.peg.3196 | -
5-Nucleotidase (UMP) | H2O + UMP => phosphate + Uridine | cytosol | 3.1.3.5 | 457395.6.peg.1483 or (457395.6.peg.637 and 457395.6.peg.638) | -
5-Nucleotidase (dCMP) | dCMP + H2O => Deoxycytidine + phosphate | cytosol | 3.1.3.5, 3.1.3.89 | 457395.6.peg.1483 or (457395.6.peg.637 and 457395.6.peg.638) | -
Deoxycytidine Deaminase | Deoxycytidine + H2O + H+ => Deoxyuridine + Ammonium | cytosol | 3.5.4.5 | 457395.6.peg.2363 | -
5-Nucleotidase (CMP) | CMP + H2O => Cytidine + phosphate | cytosol | 3.1.3.5, 3.1.3.91 | 457395.6.peg.1483 or (457395.6.peg.637 and 457395.6.peg.638) | -
Cytidine Deaminase | Cytidine + H2O + H+ => Ammonium + Uridine | cytosol | 3.5.4.5 | 457395.6.peg.2363 | -
5-Nucleotidase (dTMP) | dTMP + H2O => phosphate + Thymidine | cytosol | 3.1.3.35, 3.1.3.5, 3.1.3.89 | 457395.6.peg.1483 or (457395.6.peg.637 and 457395.6.peg.638) | -

Subsystem: Pyrimidine catabolism